One subsystem of 40091.23 (emmamglass/Bacterial_Pathogens_GENRE_Database), a genome-scale metabolic model of Helcococcus kunzii: 13 reactions and 15 genes.
The model file names no subsystems; reactions are grouped by the subsystem or pathway that their identifiers have in BiGG, VMH, KEGG or MetaCyc, so a group may be only a fragment of its pathway.
The model names genes by KEGG entries, such as apr:Apre_0536. These are probably homologs, not this organism's own genes.

1. Acetyl-Coa:Putrescine N-Acetyltransferase, EC 2.3.1.57
   Putrescine + Acetyl-CoA -> N-Acetylputrescine + CoA + H+  (cytosol)
   Genes: apr:Apre_0536 or bamb:BAPNAU_0530 or jeh:EJN90_03035 or bti:BTG_09840 or nac:AQV86_03820 or bmh:BMWSH_1504

2. Proline Racemase, EC 5.1.1.4
   L-Proline -> D-Proline  (cytosol)
   Genes: hdi:HDIA_0807

3. N4-Acetylaminobutanal:NAD+ oxidoreductase, EC 1.2.1.3
   N4-Acetylaminobutanal + H2O + NAD <-> 4-Acetamidobutanoate + NADH + 2 H+  (cytosol)
   Genes: dho:Dia5BBH33_02840

4. 4-Aminobutyraldehyde:NAD+ oxidoreductase, EC 1.2.1.3
   4-Aminobutanal + H2O + NADP <-> GABA + NADPH + 2 H+  (cytosol)
   Genes: dho:Dia5BBH33_02840

5. 1-pyrroline dehydrogenase, EC 1.2.1.-, 1.2.1.19, 1.2.1.3
   H2O + NAD + 4-Aminobutanal <-> NADH + 2 H+ + GABA  (cytosol)
   Genes: dho:Dia5BBH33_02840

6. Amino-Acid N-Acetyltransferase, EC 2.3.1.1
   Acetyl-CoA + L-Glutamate -> N-Acetyl-L-glutamate + CoA + H+  (cytosol)
   Genes: mpc:Mar181_1086 or ade:Adeh_1022

7. Urea-1-carboxylate amidohydrolase, EC 3.5.1.54
   Allophanate + H2O + 3 H+ -> 2 CO2 + 2 NH3  (cytosol)
   Genes: ndp:E2C04_14660

8. ARGINASE-RXN, EC 3.5.3.1
   L-Arginine + H2O <-> Ornithine + Urea  (cytosol)
   Genes: cia:BEN51_09085

9. 1-pyrroline-5-carboxylate reductase, EC 1.5.1.2
   NADP + L-Proline <-> 1-Pyrroline-5-carboxylate + NADPH + 2 H+  (cytosol)
   Genes: fpla:A4U99_07255

10. 1-pyrroline-5-carboxylate reductase, EC 1.5.1.2
   NAD + L-Proline <-> NADH + 2 H+ + 1-Pyrroline-5-carboxylate  (cytosol)
   Genes: fpla:A4U99_07255

11. HPROa, EC 1.5.1.2
   trans-4-Hydroxy-L-proline + NAD <-> 3-Hydroxy-L-1-pyrroline-5-carboxylate + NADH + 2 H+  (cytosol)
   Genes: fpla:A4U99_07255

12. L-hydroxyproline dehydrogenase (NADP), EC 1.5.1.2
   NADP + trans-4-Hydroxy-L-proline <-> NADPH + 2 H+ + 3-Hydroxy-L-1-pyrroline-5-carboxylate  (cytosol)
   Genes: fpla:A4U99_07255

13. 4-Guanidinobutanamide amidohydrolase, EC 3.5.1.4
   4-Guanidinobutanamide + H2O -> 4-Guanidinobutanoate + NH3  (cytosol)
   Genes: vei:Veis_0353 or lagg:B0E33_10030

Subsystem: Arginine and proline metabolism